Valine, Leucine, and Isoleucine Metabolism in an organism or community that the file does not name
Subsystem of azo_vine (PNNL-CompBio/CONCERTO), a genome-scale metabolic model of an organism or community that the file does not name. It holds 28 reactions and 27 genes.

1. Acetolactate synthase, EC 2.2.1.6
   H+ + 2 Pyruvate → (S)-2-Acetolactate + CO2  (cytosol)
   Genes: Avin_42520 and Avin_42510

2. Ketol-acid reductoisomerase (2,3-dihydroxy-3-methylbutanoate), EC 1.1.1.383, 1.1.1.86
   (R)-2,3-Dihydroxy-3-methylbutanoate + NADP+ ⇌ H+ + (S)-2-Acetolactate + NADPH  (cytosol)
   Genes: Avin_42500

3. 3-isopropylmalate dehydrogenase, EC 1.1.1.85
   NAD+ + 3-Carboxy-2-hydroxy-4-methylpentanoate → H+ + 3-Carboxy-4-methyl-2-oxopentanoate + NADH  (cytosol)
   Genes: Avin_34260

4. 2-Oxo-4-methyl-3-carboxypentanoate decarboxylation, EC 1.1.1.85
   H+ + 3-Carboxy-4-methyl-2-oxopentanoate → 4-Methyl-2-oxopentanoate + CO2  (cytosol)

5. Leucine transaminase (irreversible), EC 2.6.1.42, 2.6.1.6, 2.6.1.67
   4-Methyl-2-oxopentanoate + L-Glutamate → 2-Oxoglutarate + L-Leucine  (cytosol)
   Genes: Avin_44880

6. Isoleucine transaminase, EC 2.6.1.42
   2-Oxoglutarate + L-Isoleucine ⇌ L-Glutamate + (S)-3-Methyl-2-oxopentanoate  (cytosol)
   Genes: Avin_44880

7. 2-oxoisovalerate dehydrogenase (acylating; 3-methyl-2-oxopentanoate), EC 1.2.1, 1.2.1.25
   NAD+ + CoA + (S)-3-Methyl-2-oxopentanoate → NADH + CO2 + 2-Methylbutanoyl-CoA  (cytosol)
   Genes: Avin_10770 and Avin_10780 and Avin_10790 and Avin_36580 and Avin_29770 and Avin_29750

8. Valine transaminase, EC 2.6.1.42, 2.6.1.6
   2-Oxoglutarate + L-Valine ⇌ 3-Methyl-2-oxobutanoate + L-Glutamate  (cytosol)
   Genes: Avin_44880

9. 2-isopropylmalate synthase, EC 2.3.3.13
   Acetyl-CoA + 3-Methyl-2-oxobutanoate + H2O → H+ + 3-Carboxy-3-hydroxy-4-methylpentanoate + CoA  (cytosol)
   Genes: Avin_42440

10. 2-isopropylmalate hydratase, EC 4.2.1.33
   H2O + 2-Isopropylmaleate ⇌ 3-Carboxy-3-hydroxy-4-methylpentanoate  (cytosol)
   Genes: Avin_09800 or (Avin_34270 and Avin_09810) or Avin_34280

11. 2-oxoisovalerate dehydrogenase (acylating; 3-methyl-2-oxobutanoate), EC 1.2.1.25
   NAD+ + 3-Methyl-2-oxobutanoate + CoA → NADH + CO2 + Isobutyryl-CoA  (cytosol)
   Genes: Avin_10770 and Avin_10780 and Avin_10790 and Avin_36580 and Avin_29770 and Avin_29750

12. L leucine dehydrogenase, EC 1.4.1.9
   NAD+ + H2O + L-Leucine ⇌ H+ + Ammonium + 4-Methyl-2-oxopentanoate + NADH  (cytosol)
   Genes: Avin_10680

13. 2-oxoisovalerate dehydrogenase (acylating; 4-methyl-2-oxopentaoate), EC 1.2.1, 1.2.1.25
   NAD+ + 4-Methyl-2-oxopentanoate + CoA → NADH + CO2 + Isovaleryl-CoA  (cytosol)
   Genes: Avin_10770 and Avin_10780 and Avin_10790 and Avin_36580 and Avin_29770 and Avin_29750

14. Dihydroxy-acid dehydratase (2,3-dihydroxy-3-methylbutanoate), EC 4.2.1.9
   (R)-2,3-Dihydroxy-3-methylbutanoate → 3-Methyl-2-oxobutanoate + H2O  (cytosol)
   Genes: Avin_03310

15. 3-isopropylmalate dehydratase, EC 4.2.1.33
   3-Carboxy-2-hydroxy-4-methylpentanoate ⇌ H2O + 2-Isopropylmaleate  (cytosol)
   Genes: Avin_09800 or (Avin_34270 and Avin_09810) or Avin_34280

16. L-threonine deaminase, EC 4.3.1.19
   L-Threonine → Ammonium + 2-Oxobutanoate  (cytosol)
   Genes: Avin_48270

17. 2-aceto-2-hydroxybutanoate synthase, EC 2.2.1.6
   H+ + 2-Oxobutanoate + Pyruvate → (S)-2-Aceto-2-hydroxybutanoate + CO2  (cytosol)
   Genes: Avin_42520 and Avin_42510

18. Ketol-acid reductoisomerase (2-Acetolactate), EC 1.1.1.86
   H+ + (S)-2-Aceto-2-hydroxybutanoate + NADPH ⇌ NADP+ + (R)-2,3-Dihydroxy-3-methylpentanoate  (cytosol)
   Genes: Avin_42500

19. Dihydroxy-acid dehydratase (2,3-dihydroxy-3-methylpentanoate), EC 4.2.1.9
   (R)-2,3-Dihydroxy-3-methylpentanoate → H2O + (S)-3-Methyl-2-oxopentanoate  (cytosol)
   Genes: Avin_03310

20. Isoleucine biosynthesi step i
   2-Oxobutanoate + Hydroxy ethyl Thiamin diphosphate → Thiamine diphosphate + (S)-2-Aceto-2-hydroxybutanoate  (cytosol)
   Genes: Avin_42520 and Avin_42510

21. 2-Oxobutanoate dehydrogenase, cytosolic
   NAD+ + 2-Oxobutanoate + CoA → Propanoyl-CoA + NADH + CO2  (cytosol)
   Genes: Avin_10770 and Avin_10780 and Avin_10790 and Avin_36580 and Avin_29770 and Avin_29750

22. Methylcrotonoyl-CoA carboxylase, EC 6.4.1.4
   ATP + Bicarbonate + 3-Methylbut-2-enoyl-CoA → H+ + ADP + Phosphate + 3-Methylglutaconyl-CoA  (cytosol)
   Genes: Avin_49520 and Avin_49550

23. Methylglutaconyl-CoA hydratase, EC 4.2.1.18
   H2O + 3-Methylglutaconyl-CoA ⇌ Hydroxymethylglutaryl CoA  (cytosol)
   Genes: Avin_49530

24. Hydroxymethylglutaryl-CoA lyase, EC 4.1.3.4
   Hydroxymethylglutaryl CoA → Acetyl-CoA + Acetoacetate  (cytosol)
   Genes: Avin_25990 or Avin_49510

25. (S)-Methylmalonate semialdehyde:NAD+ oxidoreductase (CoA-propanoylating), EC 1.2.1.27
   NAD+ + CoA + (S)-Methylmalonate semialdehyde → Propanoyl-CoA + NADH + CO2  (cytosol)
   Genes: Avin_10710

26. 2-Methylacetyl-CoA thiolase, EC 2.3.1.16, 2.3.1.9
   CoA + 2-Methyl-3-acetoacetyl-CoA → Acetyl-CoA + Propanoyl-CoA  (cytosol)
   Genes: Avin_51520

27. 3-hydroxyacyl-CoA dehydratase (3-hydroxyisobutyryl-CoA) (mitochondria), EC 4.2.1.17
   H2O + 2-Methylprop-2-enoyl-CoA → (S)-3-Hydroxyisobutyryl-CoA  (cytosol)
   Genes: Avin_10700

28. 2 Methylprop 2 enoyl CoA  2 Methylbut 2 enoyl CoA, EC 4.2.1.17
   H2O + Trans-2-Methylbut-2-enoyl-CoA → (S)-3-Hydroxy-2-methylbutyryl-CoA  (cytosol)
   Genes: Avin_10710